Nitrogen metabolism in Sulfurimonas autotrophica (strain ATCC BAA-671 / DSM 16294 / JCM 11897 / OK10)
Subsystem of Path2Models BMID000000141804, a genome-scale metabolic model of Sulfurimonas autotrophica (strain ATCC BAA-671 / DSM 16294 / JCM 11897 / OK10). It holds 27 reactions and 37 genes.
The model assigns no subsystems; reactions are grouped by the KEGG pathway of their KEGG reaction, so a group may be only a fragment of its pathway. Arrows are two-way because the pipeline did not curate directions.

1. L-Glutamate:ammonia ligase (ADP-forming), EC 6.3.1.2
   H(+) + L-glutamine zwitterion + ADP + phosphate <=> NH4(+) + ATP + L-glutamate  (intracellular)
   Genes: Saut_1878 or Saut_0377 or MetaCyc_GH0V_1926_MONOMER

2. L-Glutamate:NADP+ oxidoreductase (transaminating), EC 1.4.1.13
   H(+) + 2-oxoglutarate + L-glutamine zwitterion + NADPH <=> NADP(+) + 2 L-glutamate  (intracellular)
   Genes: Saut_1049 or Saut_1050 or Saut_1095 or Saut_1531 or Saut_0117 or MetaCyc_GH0V_1082_MONOMER or MetaCyc_GH0V_1083_MONOMER or MetaCyc_GH0V_1878_MONOMER

3. L-glutamate:NAD+ oxidoreductase (transaminating), EC 1.4.1.14
   H(+) + NADH(2-) + 2-oxoglutarate + L-glutamine zwitterion <=> NAD(+) + 2 L-glutamate  (intracellular)
   Genes: Saut_1049 or Saut_1050 or Saut_1095 or Saut_1531 or Saut_0117

4. L-Glutamate:NADP+ oxidoreductase (deaminating), EC 1.4.1.13, 1.4.1.2, 1.4.1.3, 1.4.1.4
   H2O + NADP(+) + L-glutamate <=> H(+) + NH4(+) + 2-oxoglutarate + NADPH  (intracellular)
   Genes: Saut_1531 or Saut_1049 or Saut_1050 or Saut_1095 or MetaCyc_GH0V_1082_MONOMER or MetaCyc_GH0V_1083_MONOMER or MetaCyc_GH0V_1567_MONOMER or MetaCyc_GH0V_1878_MONOMER

5. L-glutamate:NAD+ oxidoreductase (deaminating), EC 1.4.1.2, 1.4.1.3, 1.4.1.4
   H2O + NAD(+) + L-glutamate <=> H(+) + NADH(2-) + NH4(+) + 2-oxoglutarate  (intracellular)
   Genes: Saut_1531 or Saut_1049 or Saut_1050 or Saut_1095

6. L-glutamate:ferredoxin oxidoreductase (transaminating), EC 1.4.7.1
   2 H(+) + 2 reduced ferredoxin + 2-oxoglutarate + L-glutamine zwitterion <=> 2 oxidized ferredoxin + 2 L-glutamate  (intracellular)
   Genes: MetaCyc_GH0V_1131_MONOMER or MetaCyc_GH0V_2121_MONOMER

7. Ammonia:ferredoxin oxidoreductase, EC 1.7.7.1
   7 H(+) + nitrite + 6 reduced ferredoxin <=> NH4(+) + 6 oxidized ferredoxin + 2 H2O  (intracellular)
   Genes: Saut_0726 or MetaCyc_GH0V_749_MONOMER

8. nitrite:ferredoxin oxidoreductase, EC 1.7.7.2
   nitrite + 2 oxidized ferredoxin + H2O <=> 2 reduced ferredoxin + nitrate  (intracellular)
   Genes: Saut_0734 or Saut_1248 or Saut_1251 or MetaCyc_GH0V_756_MONOMER or MetaCyc_GH0V_757_MONOMER or MetaCyc_GH0V_1283_MONOMER

9. nitrite:acceptor oxidoreductase, EC 1.7.99.4
   nitrite + H2O + an oxidized electron acceptor <=> nitrate + AH2  (intracellular)
   Genes: Saut_0734 or Saut_1248 or Saut_1251 or MetaCyc_GH0V_756_MONOMER or MetaCyc_GH0V_757_MONOMER or MetaCyc_GH0V_1283_MONOMER or MetaCyc_GH0V_782_MONOMER

10. nitrite:NAD+ oxidoreductase, EC 1.17.3.2, 1.7.1.1, 1.7.1.2
   H(+) + NADH(2-) + nitrate <=> nitrite + H2O + NAD(+)  (intracellular)
   Genes: Saut_0734 or Saut_1248 or Saut_1251 or MetaCyc_GH0V_756_MONOMER or MetaCyc_GH0V_757_MONOMER or MetaCyc_GH0V_1283_MONOMER

11. ammonia:NAD+ oxidoreductase, EC 1.7.1.10, 1.7.99.1
   2 H(+) + NADH(2-) + hydroxylamine <=> NH4(+) + H2O + NAD(+)  (intracellular)
   Genes: Saut_0839

12. nitrous-oxide:NAD+ oxidoreductase, EC 1.7.1.14, 1.7.2.5, 1.7.99.7
   H2O + dinitrogen oxide + NAD(+) <=> H(+) + NADH(2-) + 2 nitric oxide  (intracellular)
   Genes: Saut_0414 or Saut_0415 or Saut_0841 or Saut_0842

13. NIRBD-RXN.c, EC 1.6.6.-, 1.7.1.4
   5 H(+) + 3 NADH(2-) + nitrite <=> NH4(+) + 2 H2O + 3 NAD(+)  (intracellular)
   Genes: Saut_0726

14. R09809, EC 1.7.1.14
   H2O + dinitrogen oxide <=> NH4(+) + nitric oxide  (intracellular)
   Genes: Saut_0414 or Saut_0415 or Saut_0841 or Saut_0842

15. Nitrite reductase (NAD(P)H), EC 1.7.1.4
   5 H(+) + nitrite + 3 NADPH <=> NH4(+) + 2 H2O + 3 NADP(+)  (intracellular)
   Genes: Saut_0726

16. nitrite:NADP+ oxidoreductase, EC 1.7.1.1, 1.7.1.2, 1.7.1.3
   H(+) + nitrate + NADPH <=> nitrite + H2O + NADP(+)  (intracellular)
   Genes: Saut_0734 or Saut_1248 or Saut_1251 or MetaCyc_GH0V_756_MONOMER or MetaCyc_GH0V_757_MONOMER or MetaCyc_GH0V_1283_MONOMER

17. nitrous-oxide:NADP+ oxidoreductase, EC 1.7.1.14, 1.7.2.5
   H2O + NADP(+) + dinitrogen oxide <=> H(+) + 2 nitric oxide + NADPH  (intracellular)
   Genes: Saut_0414 or Saut_0415 or Saut_0841 or Saut_0842 or MetaCyc_GH0V_871_MONOMER

18. nitric-oxide:ferricytochrome-c oxidoreductase, EC 1.7.2.1
   H2O + nitric oxide + ferricytochrome c <=> H(+) + nitrite + ferrocytochrome c  (intracellular)
   Genes: Saut_0839

19. nitrogen:ferricytochrome-c oxidoreductase (N2O-forming), EC 1.7.2.4
   H2O + 2 ferricytochrome c + dinitrogen <=> 2 H(+) + 2 ferrocytochrome c + dinitrogen oxide  (intracellular)
   Genes: Saut_1988

20. nitrous-oxide:ferricytochrome-c oxidoreductase, EC 1.7.2.5
   H2O + 2 ferricytochrome c + dinitrogen oxide <=> 2 H(+) + 2 nitric oxide + 2 ferrocytochrome c  (intracellular)
   Genes: Saut_0414 or Saut_0415 or Saut_0841 or Saut_0842

21. ammonia:ferricytochrome-c oxidoreductase, EC 1.7.2.2
   6 H(+) + nitrite + 6 ferrocytochrome c <=> NH4(+) + 2 H2O + 6 ferricytochrome c  (intracellular)
   Genes: Saut_0726

22. Nitrile aminohydrolase, EC 3.5.5.1, 3.5.5.2, 3.5.5.5, 3.5.5.7
   2 H2O + a nitrile <=> NH4(+) + fatty acid anion  (intracellular)
   Genes: MetaCyc_GH0V_10_MONOMER or MetaCyc_GH0V_810_MONOMER or MetaCyc_GH0V_885_MONOMER

23. Carbon-dioxide:ammonia ligase (ADP-forming,carbamate-phosphorylating), EC 6.3.4.16
   3 H(+) + carbamoyl phosphate(2-) + 2 ADP + phosphate <=> CO(2) + NH4(+) + H2O + 2 ATP  (intracellular)
   Genes: MetaCyc_GH0V_1516_MONOMER

24. carbonate hydro-lyase (carbon-dioxide-forming), EC 1.6.5.4, 4.2.1.1
   H(+) + bicarbonate <=> CO(2) + H2O  (intracellular)
   Genes: Saut_1442 or MetaCyc_GH0V_1477_MONOMER

25. nitric-oxide:oxidized azurin oxidoreductase, EC 1.7.2.1
   H2O + nitric oxide + an oxidized azurin <=> H(+) + nitrite + a reduced azurin  (intracellular)
   Genes: Saut_0839

26. ethylnitronate:oxygen 2-oxidoreductase (nitrite-forming), EC 1.13.12.16
   H(+) + nitrite + H2O + flavin mononucleotide + acetaldehyde <=> FMNH2 + nitroethane + dioxygen  (intracellular)
   Genes: Saut_0740

27. R09808, EC 1.7.1.14
   dinitrogen oxide + dinitrogen <=> hydrogen azide + nitric oxide  (intracellular)
   Genes: Saut_0414 or Saut_0415 or Saut_0841 or Saut_0842